new_model_v2 (LewisLabUCSD/celegans_reconciliation): Transport (part 1 of 2)
Organism: an organism or community that the file does not name
442 reactions and 16 genes.

- Isovaleryl-CoA [cytosol] <-> Isovaleryl-CoA [mitochondrion]. Isovaleryl-CoA transport, encoded by TBD.
- D-Gluconate [extracellular space] <-> D-Gluconate [cytosol]. gluconate transport, encoded by ND.
- Thiamin [extracellular space] <-> Thiamin [cytosol]. thiamine uptake, encoded by TBD.
- Thiamin [cytosol] -> Thiamin [mitochondrion]. Thiamin transport, encoded by ND.
- Thiamine diphosphate [cytosol] -> Thiamine diphosphate [mitochondrion]. thiamine transport to mitochondria, encoded by ND.
- Riboflavin [extracellular space] -> Riboflavin [cytosol]. riboflavin transport in via proton symport, encoded by Y47D7A.16 or Y47D7A.14.
- Riboflavin [cytosol] <-> Riboflavin [mitochondrion]. Riboflavin transport, encoded by ND.
- (S)-2-Hydroxyglutarate [cytosol] <-> (S)-2-Hydroxyglutarate [extracellular space]. 2-hydroxyglutarate transport, encoded by TBD.
- sedoheptulose [cytosol] <-> sedoheptulose [extracellular space]. sedoheptulose transport, encoded by ND.
- ATP [cytosol] + H2O [cytosol] + Molybdate [extracellular space] -> ADP [cytosol] + H+ [cytosol] + Phosphate [cytosol] + Molybdate [cytosol]. molybdate transport, encoded by ND.
- beta-Carotene [cytosol] <-> beta-Carotene [extracellular space]. beta carotene transport, encoded by ND.
- N-acetyl-L-ornithine [extracellular space] -> N-acetyl-L-ornithine [cytosol]. transport of N-acetyl ornithine, encoded by ND.
- 2-Hydroxyphenylacetate [cytosol] -> 2-Hydroxyphenylacetate [extracellular space]. 2-Hydroxyphenylacetate transport, encoded by ND.
- Phenethylamine [cytosol] -> Phenethylamine [extracellular space]. Phenethylamine transport, encoded by ND.
- 2-Phenylacetamide [cytosol] -> 2-Phenylacetamide [extracellular space]. 2-Phenylacetamide transport, encoded by ND.
- enol-Phenylpyruvate [cytosol] -> enol-Phenylpyruvate [extracellular space]. 2-Hydroxy-3-phenylpropenoate transport, encoded by ND.
- all-trans-Nonaprenyl diphosphate [cytosol] <-> all-trans-Nonaprenyl diphosphate [mitochondrion]. all-trans-Nonaprenyl diphosphate transport into mitochondria, encoded by ND.
- Propionate (n-C3:0) [extracellular space] <-> Propionate (n-C3:0) [cytosol]. propionate transport into and out of cytosol, encoded by ND.
- Propionate (n-C3:0) [cytosol] <-> Propionate (n-C3:0) [mitochondrion]. propionate transfer between mitochondria and cytosol, encoded by ND.
- hydroxide ion [cytosol] <-> hydroxide ion [extracellular space]. hydroxide transport, encoded by NA.
- hydroxide ion [cytosol] + 5-Formyltetrahydrofolate [extracellular space] <-> hydroxide ion [extracellular space] + 5-Formyltetrahydrofolate [cytosol]. 5-Formyltetrahydrofolate and hydroxide ion transport, encoded by ND.
- hydroxide ion [cytosol] + 5,6,7,8-Tetrahydrofolate [extracellular space] <-> 5,6,7,8-Tetrahydrofolate [cytosol] + hydroxide ion [extracellular space]. 5,6,7,8-Tetrahydrofolate and hydroxide ion transport, encoded by ND.
- 5,6,7,8-Tetrahydrofolate [cytosol] <-> 5,6,7,8-Tetrahydrofolate [mitochondrion]. 5,6,7,8-Tetrahydrofolate transport, encoded by ND.
- Ubiquinone-8 [cytosol] <-> Ubiquinone-8 [mitochondrion]. Bacterial ubiquinone transport (cytosol/mitochondria), encoded by TBD.
- Cellobiose [cytosol] <-> Cellobiose [extracellular space]. cellobiose transport, encoded by ND.
- 7alpha-Hydroxy-3-oxo-4-cholestenoate [extracellular space] <-> 7alpha-Hydroxy-3-oxo-4-cholestenoate [cytosol]. cholestenoate transport, encoded by ND.
- 7alpha-Hydroxy-3-oxo-4-cholestenoate [cytosol] <-> 7alpha-Hydroxy-3-oxo-4-cholestenoate [mitochondrion]. cholestenoate transport (cytosol/mitochondria), encoded by ND.
- Lactose [extracellular space] <-> Lactose [cytosol]. Lactose transport via proton symport, encoded by ND.
- D-Glucuronate [extracellular space] <-> D-Glucuronate [cytosol]. glucuronic acid transport, encoded by ND.
- D-Glucarate [extracellular space] <-> D-Glucarate [cytosol]. glucaric acid transport, encoded by ND.
- glycolate [extracellular space] <-> glycolate [cytosol]. glycolate transport via proton symport, reversible, encoded by ND.
- trimethylamine [extracellular space] <-> trimethylamine [cytosol]. trimethylamine transport, encoded by ND.
- ATP [cytosol] + Phosphate [mitochondrion] -> Phosphate [cytosol] + ATP [mitochondrion]. atp transport into mitochondria, encoded by ND.
- Methylglyoxal [cytosol] -> Methylglyoxal [mitochondrion]. methylglyoxal transport, encoded by TBD.
- Fe3+ [cytosol] <-> Fe3+ [mitochondrion]. iron transport (cytosol/mitochondria), encoded by ND.
- D-3-Amino-isobutanoate [cytosol] <-> D-3-Amino-isobutanoate [mitochondrion]. D-3-Amino-isobutanoate transport (cytosol/mitochondria), encoded by ND.
- Propylene glycol [extracellular space] <-> Propylene glycol [cytosol]. propanediol transport, encoded by ND.
- N6,N6,N6-Trimethyl-L-lysine [cytosol] <-> N6,N6,N6-Trimethyl-L-lysine [mitochondrion]. Trimethyl lysine transport to mitochondria, encoded by TBD.
- 3-Hydroxy-N6,N6,N6-trimethyl-L-lysine [cytosol] <-> 3-Hydroxy-N6,N6,N6-trimethyl-L-lysine [mitochondrion]. 3-hydroxy trimethyl lysine transport from mitochondria, encoded by TBD.
- Selenite [cytosol] <-> Selenite [extracellular space]. selenite transport, encoded by TBD.
- L-sulfolactate [cytosol] <-> L-sulfolactate [mitochondrion]. L-sulfolactate transport, encoded by ND.
- L-sulfolactate [cytosol] -> L-sulfolactate [extracellular space]. L-sulfolactate transport (cytosol to extracellular), encoded by ND.
- Selenocysteine [cytosol] <-> Selenocysteine [extracellular space]. Selenocysteine transport, encoded by ND.
- FMN [extracellular space] -> FMN [cytosol]. FMN transport into cytoplasm, encoded by ND.
- L-Allo-threonine [cytosol] <-> L-Allo-threonine [extracellular space]. L-allo-threonine transport, encoded by ND.
- L-Selenomethionine [extracellular space] -> L-Selenomethionine [cytosol]. Selenomethionine transport, encoded by ND.
- 1-Acyl-sn-glycero-3-phosphoglycerol [extracellular space] -> 1-Acyl-sn-glycero-3-phosphoglycerol [cytosol]. 1-Acyl-sn-glycero-3-phosphoglycerol transport, encoded by ND.
- 1-Acyl-sn-glycero-3-phosphoserine [extracellular space] -> 1-Acyl-sn-glycero-3-phosphoserine [cytosol]. 1-Acyl-sn-glycero-3-phosphoserine transport, encoded by ND.
- Ubiquinone-8 [cytosol] <-> Ubiquinone-8 [extracellular space]. Bacterial ubiquinone uptake, encoded by TBD.
- N-Acetyl-D-glucosamine [cytosol] <-> N-Acetyl-D-glucosamine [extracellular space]. N-acetylglucosamine uptake, encoded by TBD.
- H+ [cytosol] <-> H+ [extracellular space]. proton transport, encoded by NA.
- Trehalose [cytosol] <-> Trehalose [extracellular space]. Trehalose transport, encoded by TBD.
- Xanthurenic acid [cytosol] <-> Xanthurenic acid [extracellular space]. xanthurenate transport, encoded by ND.
- Folate [cytosol] <-> Folate [extracellular space]. folate transport, encoded by C06H2.4.
- D-Glucose [cytosol] <-> D-Glucose [extracellular space]. glucose transport, encoded by H17B01.1.
- Indole-3-acetate [cytosol] <-> Indole-3-acetate [extracellular space]. Indole-3-acetate transport, encoded by ND.
- Stachyose [cytosol] <-> Stachyose [extracellular space]. Stachyose transport, encoded by ND.
- N-Methylhistamine [cytosol] <-> N-Methylhistamine [extracellular space]. Methylhistamine transport, encoded by ND.
- 5-Hydroxyindoleacetate [cytosol] <-> 5-Hydroxyindoleacetate [extracellular space]. 5-Hydroxyindoleacetate transport, encoded by ND.
- Testosterone [cytosol] <-> Testosterone [extracellular space]. testosterone transport, encoded by ND.
- N-Acetyl-D-galactosamine [cytosol] <-> N-Acetyl-D-galactosamine [extracellular space]. N-acetylgalactosamine transport, encoded by ND.
- L-Histidine [extracellular space] <-> L-Histidine [cytosol]. L-Histidine transport, encoded by ND.
- L-Histidine [mitochondrion] <-> L-Histidine [cytosol]. L-Histidine transport, encoded by ND.
- Phosphate [extracellular space] <-> Phosphate [cytosol]. Phosphate transport, encoded by ND.
- Fumarate [extracellular space] <-> Fumarate [cytosol]. Fumarate transport, encoded by ND.
- Fumarate [cytosol] + Thiosulfate [mitochondrion] <-> Fumarate [mitochondrion] + Thiosulfate [cytosol]. Thiosulfate and Fumarate transport, encoded by ND.
- Phosphate [mitochondrion] + Fumarate [cytosol] <-> Phosphate [cytosol] + Fumarate [mitochondrion]. Phosphate and Fumarate transport, encoded by ND.
- Fumarate [cytosol] + Sulfite [mitochondrion] <-> Fumarate [mitochondrion] + Sulfite [cytosol]. Sulfite and Fumarate transport, encoded by ND.
- Fumarate [cytosol] + Sulfate [mitochondrion] <-> Fumarate [mitochondrion] + Sulfate [cytosol]. Fumarate and Sulfate transport, encoded by ND.
- Fumarate [mitochondrion] + Succinate [cytosol] -> Succinate [mitochondrion] + Fumarate [cytosol]. Succinate and Fumarate transport, encoded by ND.
- Fumarate [cytosol] + FADH2 [mitochondrion] -> FAD [mitochondrion] + Succinate [cytosol]. Mixed transport, encoded by ND.
- Succinate [extracellular space] <-> Succinate [cytosol]. Succinate transport, encoded by ND.
- Succinate [mitochondrion] + L-Malate [cytosol] <-> L-Malate [mitochondrion] + Succinate [cytosol]. Succinate and L-Malate transport, encoded by ND.
- Sulfite [mitochondrion] + L-Malate [cytosol] <-> L-Malate [mitochondrion] + Sulfite [cytosol]. Sulfite and L-Malate transport, encoded by ND.
- Thiosulfate [mitochondrion] + L-Malate [cytosol] <-> L-Malate [mitochondrion] + Thiosulfate [cytosol]. Thiosulfate and L-Malate transport, encoded by ND.
- Phosphate [mitochondrion] + L-Malate [cytosol] <-> Phosphate [cytosol] + L-Malate [mitochondrion]. Phosphate and L-Malate transport, encoded by ND.
- Citrate [cytosol] + L-Malate [mitochondrion] <-> Citrate [mitochondrion] + L-Malate [cytosol]. L-Malate and Citrate transport, encoded by ND.
- Citrate [cytosol] + Phosphoenolpyruvate [mitochondrion] <-> Phosphoenolpyruvate [cytosol] + Citrate [mitochondrion]. Phosphoenolpyruvate and Citrate transport, encoded by ND.
- Citrate [cytosol] + Isocitrate [mitochondrion] <-> Citrate [mitochondrion] + Isocitrate [cytosol]. Isocitrate and Citrate transport, encoded by ND.
- L-Malate [extracellular space] <-> L-Malate [cytosol]. L-Malate transport, encoded by ND.
- L-Malate [cytosol] + Sulfate [mitochondrion] <-> L-Malate [mitochondrion] + Sulfate [cytosol]. L-Malate and Sulfate transport, encoded by ND.
- 2-Oxoglutarate [mitochondrion] + L-Malate [cytosol] <-> 2-Oxoglutarate [cytosol] + L-Malate [mitochondrion]. 2-Oxoglutarate and L-Malate transport, encoded by ND.
- 2-Oxoglutarate [mitochondrion] + 2-Oxoadipate [cytosol] <-> 2-Oxoglutarate [cytosol] + 2-Oxoadipate [mitochondrion]. 2-oxoadipate shuttle (cytosol/mitochondria), encoded by ND.
- 2-Oxoadipate [mitochondrion] -> 2-Oxoadipate [cytosol]. 2-Oxoadipate transport, encoded by ND.
- 2-Oxoglutarate [extracellular space] <-> 2-Oxoglutarate [cytosol]. 2-Oxoglutarate transport, encoded by ND.
- 2 Sodium [extracellular space] + Sulfate [extracellular space] <-> Sulfate [cytosol] + 2 Sodium [cytosol]. Sodium and Sulfate transport, encoded by ND.
- 3 Sodium [extracellular space] + Sulfate [extracellular space] <-> Sulfate [cytosol] + 3 Sodium [cytosol]. Sodium and Sulfate transport, encoded by ND.
- 3 Sodium [extracellular space] + Thiosulfate [extracellular space] <-> Thiosulfate [cytosol] + 3 Sodium [cytosol]. Thiosulfate and Sodium transport, encoded by ND.
- Phosphate [mitochondrion] + Succinate [cytosol] <-> Phosphate [cytosol] + Succinate [mitochondrion]. Succinate and Phosphate transport, encoded by ND.
- L-Lysine [extracellular space] <-> L-Lysine [cytosol]. L-Lysine transport, encoded by ND.
- L-Lysine [cytosol] <-> L-Lysine [mitochondrion]. L-Lysine transport, encoded by ND.
- Xanthine [extracellular space] <-> Xanthine [cytosol]. Xanthine transport, encoded by ND.
- ADP [mitochondrion] + dATP [cytosol] -> ADP [cytosol] + dATP [mitochondrion]. dATP and ADP transport, encoded by ND.
- ATP [mitochondrion] + dATP [cytosol] -> ATP [cytosol] + dATP [mitochondrion]. dATP and ATP transport, encoded by ND.
- Octanoyl-CoA (n-C8:0CoA) [cytosol] -> Octanoyl-CoA (n-C8:0CoA) [mitochondrion]. Octanoyl-CoA (n-C8:0CoA) transport, encoded by ND.
- CDP diacylglycerol [cytosol] <-> CDP diacylglycerol [mitochondrion]. CDP diacylglycerol  transport, encoded by ND.
- beta-Alanine [cytosol] <-> beta-Alanine [mitochondrion]. beta-Alanine transport, encoded by ND.
- octadecanoate (n-C18:0) [extracellular space] <-> octadecanoate (n-C18:0) [cytosol]. octadecanoate (n-C18:0) transport, encoded by ND.
- Urea [extracellular space] <-> Urea [cytosol]. Urea transport, encoded by ND.
- Deoxyinosine [extracellular space] <-> Deoxyinosine [cytosol]. Deoxyinosine transport, encoded by ND.
- D-Fructose [extracellular space] <-> D-Fructose [cytosol]. D-Fructose transport, encoded by ND.
- Androsterone [extracellular space] <-> Androsterone [cytosol]. Androsterone transport, encoded by ND.
- L-Isoleucine [extracellular space] <-> L-Isoleucine [cytosol]. L-Isoleucine transport, encoded by ND.
- L-Isoleucine [cytosol] <-> L-Isoleucine [mitochondrion]. L-Isoleucine transport, encoded by ND.
- L-Valine [extracellular space] <-> L-Valine [cytosol]. L-Valine transport, encoded by ND.
- L-Valine [cytosol] <-> L-Valine [mitochondrion]. L-Valine transport, encoded by ND.
- Fe2+ [extracellular space] -> Fe2+ [cytosol]. Fe2+ transport, encoded by ND.
- Fe2+ [cytosol] -> Fe2+ [mitochondrion]. Fe2+ transport, encoded by ND.
- Hydrogen cyanide [extracellular space] <-> Hydrogen cyanide [cytosol]. Hydrogen cyanide transport, encoded by ND.
- Hydrogen cyanide [cytosol] <-> Hydrogen cyanide [mitochondrion]. Hydrogen cyanide transport, encoded by ND.
- L-Glutamate [extracellular space] <-> L-Glutamate [cytosol]. L-Glutamate transport, encoded by ND.
- L-Glutamate [cytosol] <-> L-Glutamate [mitochondrion]. L-Glutamate transport, encoded by ND.
- Xanthosine [extracellular space] -> Xanthosine [cytosol]. Xanthosine transport, encoded by ND.
- Putrescine [extracellular space] -> Putrescine [cytosol]. Putrescine transport, encoded by ND.
- (R)-Pantothenate [extracellular space] <-> (R)-Pantothenate [cytosol]. (R)-Pantothenate transport, encoded by ND.
- Formate [mitochondrion] <-> Formate [cytosol]. Formate transport, encoded by ND.
- Formate [extracellular space] <-> Formate [cytosol]. Formate transport, encoded by ND.
- Pyridoxal 5-phosphate [cytosol] <-> Pyridoxal 5-phosphate [mitochondrion]. Pyridoxal 5'-phosphate transport, encoded by ND.
- Aminoacetone [mitochondrion] -> Aminoacetone [cytosol]. Aminoacetone transport, encoded by ND.
- ATP [mitochondrion] + dGTP [cytosol] -> ATP [cytosol] + dGTP [mitochondrion]. dGTP and ATP transport, encoded by ND.
- 10-Formyltetrahydrofolate [cytosol] <-> 10-Formyltetrahydrofolate [mitochondrion]. 10-Formyltetrahydrofolate transport, encoded by ND.
- 2 Sodium [extracellular space] + Glycine betaine [extracellular space] <-> 2 Sodium [cytosol] + Glycine betaine [cytosol]. Glycine betaine and Sodium transport, encoded by ND.
- Glycine betaine [mitochondrion] <-> Glycine betaine [cytosol]. Glycine betaine transport, encoded by ND.
- Choline [extracellular space] <-> Choline [cytosol]. Choline transport, encoded by ND.
- Choline [cytosol] <-> Choline [mitochondrion]. Choline transport, encoded by ND.
- L-Phenylalanine [extracellular space] <-> L-Phenylalanine [cytosol]. L-Phenylalanine transport, encoded by ND.
- L-Phenylalanine [mitochondrion] <-> L-Phenylalanine [cytosol]. L-Phenylalanine transport, encoded by ND.
- Guanine [extracellular space] <-> Guanine [cytosol]. Guanine transport, encoded by ND.
- Guanine [cytosol] <-> Guanine [mitochondrion]. Guanine transport, encoded by ND.
- D-3-Amino-isobutanoate [cytosol] -> D-3-Amino-isobutanoate [extracellular space]. D-3-Amino-isobutanoate transport, encoded by ND.
- Dehydroascorbate [extracellular space] <-> Dehydroascorbate [cytosol]. Dehydroascorbate transport, encoded by ND.
- Methanol [extracellular space] <-> Methanol [cytosol]. Methanol transport, encoded by ND.
- 5alpha-Dihydrotestosterone [extracellular space] <-> 5alpha-Dihydrotestosterone [cytosol]. 5alpha-Dihydrotestosterone transport, encoded by ND.
- 7-alpha,25-Dihydroxycholesterol [cytosol] <-> 7-alpha,25-Dihydroxycholesterol [extracellular space]. 7-alpha,25-Dihydroxycholesterol transport, encoded by ND.
- Sphinganine 1-phosphate [cytosol] <-> Sphinganine 1-phosphate [extracellular space]. Sphinganine 1-phosphate transport, encoded by ND.
- Ethanol [extracellular space] <-> Ethanol [cytosol]. Ethanol transport, encoded by ND.
- Ethanol [cytosol] <-> Ethanol [mitochondrion]. Ethanol transport, encoded by ND.
- O2 [extracellular space] <-> O2 [cytosol]. O2 transport, encoded by ND.
- Acetaldehyde [extracellular space] <-> Acetaldehyde [cytosol]. Acetaldehyde transport, encoded by ND.
- Acetaldehyde [mitochondrion] <-> Acetaldehyde [cytosol]. Acetaldehyde transport, encoded by ND.
- L-Proline [extracellular space] <-> L-Proline [cytosol]. L-Proline transport, encoded by ND.
- L-Proline [cytosol] <-> L-Proline [mitochondrion]. L-Proline transport, encoded by ND.
- L-Lactate [extracellular space] <-> L-Lactate [cytosol]. L-Lactate transport, encoded by ND.
- L-Lactate [cytosol] <-> L-Lactate [mitochondrion]. L-Lactate transport, encoded by ND.
- Xylitol [extracellular space] <-> Xylitol [cytosol]. Xylitol transport, encoded by ND.
- Glycine [extracellular space] <-> Glycine [cytosol]. Glycine transport, encoded by ND.
- Glycine [cytosol] <-> Glycine [mitochondrion]. Glycine transport, encoded by ND.
- L-Carnitine [extracellular space] <-> L-Carnitine [cytosol]. L-Carnitine transport, encoded by ND.
- Glycerol [cytosol] <-> Glycerol [extracellular space]. Glycerol transport, encoded by ND.
- Pyridoxamine 5-phosphate [cytosol] <-> Pyridoxamine 5-phosphate [mitochondrion]. Pyridoxamine 5'-phosphate transport, encoded by ND.
- ADP [mitochondrion] + dGTP [cytosol] -> ADP [cytosol] + dGTP [mitochondrion]. dGTP and ADP transport, encoded by ND.
- Hydrogen peroxide [cytosol] <-> Hydrogen peroxide [mitochondrion]. Hydrogen peroxide transport, encoded by ND.
- Nicotinate [extracellular space] -> Nicotinate [cytosol]. Nicotinate transport, encoded by ND.
- Ammonium [cytosol] <-> Ammonium [extracellular space]. Ammonium transport, encoded by ND.
- Hexadecanoate (n-C16:0) [extracellular space] <-> Hexadecanoate (n-C16:0) [cytosol]. Hexadecanoate (n-C16:0) transport, encoded by ND.
- Deoxycytidine [extracellular space] <-> Deoxycytidine [cytosol]. Deoxycytidine transport, encoded by ND.
- 7,8-Dihydrofolate [cytosol] <-> 7,8-Dihydrofolate [mitochondrion]. 7,8-Dihydrofolate transport, encoded by ND.
- ATP [cytosol] + H2O [cytosol] + Riboflavin [extracellular space] -> ADP [cytosol] + H+ [cytosol] + Phosphate [cytosol] + Riboflavin [cytosol]. Riboflavin transport, encoded by ND.
- CO2 [cytosol] <-> CO2 [mitochondrion]. CO2 transport, encoded by ND.
- Hydroxymethylglutaryl-CoA [cytosol] <-> Hydroxymethylglutaryl-CoA [mitochondrion]. Hydroxymethylglutaryl-CoA transport, encoded by ND.
- L-Glutamine [extracellular space] <-> L-Glutamine [cytosol]. L-Glutamine transport, encoded by ND.
- L-Glutamine [cytosol] -> L-Glutamine [mitochondrion]. L-Glutamine transport, encoded by ND.
- D-Sorbitol [extracellular space] <-> D-Sorbitol [cytosol]. D-Sorbitol transport, encoded by ND.
- Sulfate [extracellular space] -> Sulfate [cytosol]. Sulfate transport, encoded by ND.
- Pyridoxine [extracellular space] <-> Pyridoxine [cytosol]. Pyridoxine transport, encoded by ND.
- L-Carnitine [mitochondrion] -> L-Carnitine [cytosol]. L-Carnitine transport, encoded by ND.
- Cys-Gly [extracellular space] -> Cys-Gly [cytosol]. Cys-Gly transport, encoded by ND.
- glycocholate [extracellular space] <-> glycocholate [cytosol]. glycocholate transport, encoded by ND.
- L-erythro-4-Hydroxyglutamate [cytosol] <-> L-erythro-4-Hydroxyglutamate [mitochondrion]. L-erythro-4-Hydroxyglutamate transport, encoded by ND.
- L-Methionine [mitochondrion] <-> L-Methionine [cytosol]. L-Methionine transport, encoded by ND.
- L-Methionine [extracellular space] <-> L-Methionine [cytosol]. L-Methionine transport, encoded by ND.
- 5-Phospho-alpha-D-ribose 1-diphosphate [cytosol] <-> 5-Phospho-alpha-D-ribose 1-diphosphate [mitochondrion]. 5-Phospho-alpha-D-ribose 1-diphosphate transport, encoded by ND.
- Glycerol 3-phosphate [cytosol] -> Glycerol 3-phosphate [mitochondrion]. Glycerol 3-phosphate transport, encoded by ND.
- ADP [mitochondrion] + dUTP [cytosol] -> ADP [cytosol] + dUTP [mitochondrion]. dUTP and ADP transport, encoded by ND.
- Glycerol [cytosol] <-> Glycerol [mitochondrion]. Glycerol transport, encoded by ND.
- ADP [cytosol] + ATP [mitochondrion] -> ATP [cytosol] + ADP [mitochondrion]. ADP and ATP transport, encoded by ND.
- 3alpha,7alpha,12alpha-Trihydroxy-5beta-cholestane [cytosol] <-> 3alpha,7alpha,12alpha-Trihydroxy-5beta-cholestane [mitochondrion]. 3alpha,7alpha,12alpha-Trihydroxy-5beta-cholestane transport, encoded by ND.
- Retinoate [cytosol] <-> Retinoate [extracellular space]. Retinoate transport, encoded by ND.
- Urate [cytosol] -> Urate [extracellular space]. Urate transport, encoded by ND.
- Ornithine [mitochondrion] <-> Ornithine [cytosol]. Ornithine transport, encoded by ND.
- Ornithine [extracellular space] <-> Ornithine [cytosol]. Ornithine transport, encoded by ND.
- O2 [cytosol] <-> O2 [mitochondrion]. O2 transport, encoded by ND.
- H2O [cytosol] <-> H2O [mitochondrion]. H2O transport, encoded by ND.
- O-Acetylcarnitine [cytosol] -> O-Acetylcarnitine [mitochondrion]. O-Acetylcarnitine transport, encoded by ND.
- D-Glucosamine [extracellular space] <-> D-Glucosamine [cytosol]. D-Glucosamine transport, encoded by ND.
- ATP [cytosol] + H2O [cytosol] + 3,5-Cyclic GMP [cytosol] -> ADP [cytosol] + H+ [cytosol] + Phosphate [cytosol] + 3,5-Cyclic GMP [extracellular space]. 3',5'-Cyclic GMP transport, encoded by ND.
- FAD [cytosol] + FMN [mitochondrion] -> FAD [mitochondrion] + FMN [cytosol]. FMN and Flavin adenine dinucleotide oxidized transport, encoded by ND.
- Prostaglandin E2 [extracellular space] <-> Prostaglandin E2 [cytosol]. Prostaglandin E2 transport, encoded by ND.
- Hydrogen peroxide [extracellular space] <-> Hydrogen peroxide [cytosol]. Hydrogen peroxide transport, encoded by ND.
- linoleic acid (all cis C18:2) n-6 [extracellular space] <-> linoleic acid (all cis C18:2) n-6 [cytosol]. linoleic acid (all cis C18:2) n-6 transport, encoded by ND.
- all-trans-retinol [extracellular space] -> all-trans-retinol [cytosol]. Retinol transport, encoded by ND.
- 3-mercaptolactate-cysteine disulfide [cytosol] -> 3-mercaptolactate-cysteine disulfide [extracellular space]. 3-mercaptolactate-cysteine disulfide transport, encoded by ND.
- Thymine [extracellular space] <-> Thymine [cytosol]. Thymine transport, encoded by ND.
- ATP [cytosol] + H2O [cytosol] + Phosphatidylethanolamine (bacteria) [extracellular space] -> ADP [cytosol] + H+ [cytosol] + Phosphate [cytosol] + Phosphatidylethanolamine (bacteria) [cytosol]. Phosphatidylethanolamine (bacteria) transport, encoded by ND.
- Phosphatidylethanolamine (bacteria) [cytosol] <-> Phosphatidylethanolamine (bacteria) [mitochondrion]. Phosphatidylethanolamine (bacteria) transport, encoded by ND.
- ATP [cytosol] + H2O [cytosol] + Phosphatidylethanolamine [extracellular space] -> ADP [cytosol] + H+ [cytosol] + Phosphate [cytosol] + Phosphatidylethanolamine [cytosol]. Phosphatidylethanolamine transport, encoded by ND.
- Phosphatidylethanolamine [cytosol] <-> Phosphatidylethanolamine [mitochondrion]. Phosphatidylethanolamine transport, encoded by ND.
- Uracil [extracellular space] <-> Uracil [cytosol]. Uracil transport, encoded by ND.
- Peptide [extracellular space] -> Peptide [cytosol]. Peptide transport, encoded by ND.
- Random peptide (special aminoacid carrier) [extracellular space] -> Random peptide (special aminoacid carrier) [cytosol]. Random peptide (special aminoacid carrier) transport, encoded by ND.
- Citrate [extracellular space] <-> Citrate [cytosol]. Citrate transport, encoded by ND.
- dTTP [extracellular space] <-> dTTP [cytosol]. dTTP transport, encoded by ND.
- ADP [mitochondrion] + dTTP [cytosol] -> ADP [cytosol] + dTTP [mitochondrion]. dTTP and ADP transport, encoded by ND.
- dTTP [cytosol] + dGDP [mitochondrion] -> dGDP [cytosol] + dTTP [mitochondrion]. dTTP and dGDP transport, encoded by ND.
- dGDP [cytosol] + dADP [mitochondrion] -> dADP [cytosol] + dGDP [mitochondrion]. dGDP and dADP transport, encoded by ND.
- ADP [mitochondrion] + dADP [cytosol] -> ADP [cytosol] + dADP [mitochondrion]. dADP and ADP transport, encoded by ND.
- dCTP [cytosol] + dADP [mitochondrion] -> dADP [cytosol] + dCTP [mitochondrion]. dADP and dCTP transport, encoded by ND.
- dADP [cytosol] + dTDP [mitochondrion] -> dTDP [cytosol] + dADP [mitochondrion]. dTDP and dADP transport, encoded by ND.
- dUTP [cytosol] + dADP [mitochondrion] -> dADP [cytosol] + dUTP [mitochondrion]. dUTP and dADP transport, encoded by ND.
- dADP [cytosol] + dCDP [mitochondrion] -> dCDP [cytosol] + dADP [mitochondrion]. dADP and dCDP transport, encoded by ND.
- dTDP [cytosol] + dADP [mitochondrion] -> dADP [cytosol] + dTDP [mitochondrion]. dTDP and dADP transport, encoded by ND.
- dADP [cytosol] + dGDP [mitochondrion] -> dGDP [cytosol] + dADP [mitochondrion]. dGDP and dADP transport, encoded by ND.
- dGTP [cytosol] + dADP [mitochondrion] -> dADP [cytosol] + dGTP [mitochondrion]. dGTP and dADP transport, encoded by ND.
- ATP [mitochondrion] + dADP [cytosol] -> ATP [cytosol] + dADP [mitochondrion]. dADP and ATP transport, encoded by ND.
- dCDP [cytosol] + dADP [mitochondrion] -> dADP [cytosol] + dCDP [mitochondrion]. dADP and dCDP transport, encoded by ND.
- dADP [cytosol] + dUDP [mitochondrion] -> dUDP [cytosol] + dADP [mitochondrion]. dUDP and dADP transport, encoded by ND.
- dTTP [cytosol] + dADP [mitochondrion] -> dADP [cytosol] + dTTP [mitochondrion]. dTTP and dADP transport, encoded by ND.
- dATP [cytosol] + dADP [mitochondrion] -> dADP [cytosol] + dATP [mitochondrion]. dADP and dATP transport, encoded by ND.
- dUDP [cytosol] + dADP [mitochondrion] -> dADP [cytosol] + dUDP [mitochondrion]. dUDP and dADP transport, encoded by ND.
- dATP [cytosol] + dUDP [mitochondrion] -> dUDP [cytosol] + dATP [mitochondrion]. dUDP and dATP transport, encoded by ND.
- dUDP [cytosol] + dTDP [mitochondrion] -> dTDP [cytosol] + dUDP [mitochondrion]. dTDP and dUDP transport, encoded by ND.
- ATP [mitochondrion] + dTDP [cytosol] -> ATP [cytosol] + dTDP [mitochondrion]. dTDP and ATP transport, encoded by ND.
- dATP [cytosol] + dTDP [mitochondrion] -> dTDP [cytosol] + dATP [mitochondrion]. dTDP and dATP transport, encoded by ND.
- dTDP [cytosol] + dUDP [mitochondrion] -> dUDP [cytosol] + dTDP [mitochondrion]. dTDP and dUDP transport, encoded by ND.
- dCDP [cytosol] + dTDP [mitochondrion] -> dTDP [cytosol] + dCDP [mitochondrion]. dTDP and dCDP transport, encoded by ND.